One subsystem of GCF_001423055 (apachecolab/GEM-Generation-Pipeline), a genome-scale metabolic model of an organism or community that the file does not name: 22 reactions and 18 genes.
The model file names no subsystems; reactions are grouped by the subsystem or pathway that their identifiers have in BiGG, VMH, KEGG or MetaCyc, so a group may be only a fragment of its pathway.

1. 3-hydroxyisobutyryl-CoA hydrolase, EC 3.1.2.4
   (S)-3-Hydroxyisobutyryl-CoA + H2O -> 3-Hydroxy-2-methylpropanoate + Coenzyme A + H+  (cytosol)

2. 3-hydroxyisobutyrate dehydrogenase, EC 1.1.1.35
   3-Hydroxy-2-methylpropanoate + Nicotinamide adenine dinucleotide -> H+ + (S)-Methylmalonate semialdehyde + Nicotinamide adenine dinucleotide - reduced  (cytosol)
   Genes: WP_055791584.1

3. Acyl CoA dehydrogenase  isobutyryl CoA, EC 1.3.99.2
   2 Isobutyryl-CoA + O2 -> 2 2-Methylprop-2-enoyl-CoA + 2 H2O  (cytosol)
   Genes: WP_055794088.1 or WP_082481795.1

4. Dihydroxy-acid dehydratase (2,3-dihydroxy-3-methylbutanoate), EC 4.2.1.9
   (R)-2,3-Dihydroxy-3-methylbutanoate -> 3-Methyl-2-oxobutanoate + H2O  (cytosol)
   Genes: WP_055793570.1

5. 2-isopropylmalate synthase, EC 2.3.3.13
   3-Methyl-2-oxobutanoate + Acetyl-CoA + H2O -> 3-Carboxy-3-hydroxy-4-methylpentanoate + Coenzyme A + H+  (cytosol)
   Genes: WP_055792873.1

6. 2-isopropylmalate hydratase, EC 4.2.1.33
   2-Isopropylmaleate + H2O <-> 3-Carboxy-3-hydroxy-4-methylpentanoate  (cytosol)
   Genes: WP_055793035.1 and WP_055793038.1

7. Valine transaminase, EC 2.6.1.42, 2.6.1.6
   2-Oxoglutarate + L-Valine <-> 3-Methyl-2-oxobutanoate + L-Glutamate  (cytosol)
   Genes: WP_055793547.1

8. Valine-pyruvate aminotransferase, EC 2.6.1.66
   3-Methyl-2-oxobutanoate + L-Alanine <-> Pyruvate + L-Valine  (cytosol)
   Genes: WP_055793625.1 or WP_200930975.1

9. 2-aceto-2-hydroxybutanoate synthase, EC 2.2.1.6
   2-Oxobutanoate + H+ + Pyruvate -> (S)-2-Aceto-2-hydroxybutanoate + CO2  (cytosol)
   Genes: WP_055793566.1 or WP_055793568.1

10. Ketol-acid reductoisomerase (2-Acetolactate), EC 1.1.1.86
   (S)-2-Aceto-2-hydroxybutanoate + H+ + Nicotinamide adenine dinucleotide phosphate - reduced <-> (R)-2,3-Dihydroxy-3-methylpentanoate + Nicotinamide adenine dinucleotide phosphate  (cytosol)
   Genes: WP_055793564.1

11. Dihydroxy-acid dehydratase (2,3-dihydroxy-3-methylpentanoate), EC 4.2.1.9
   (R)-2,3-Dihydroxy-3-methylpentanoate -> (S)-3-Methyl-2-oxopentanoate + H2O  (cytosol)
   Genes: WP_055793570.1

12. Isoleucine transaminase, EC 2.6.1.42
   2-Oxoglutarate + L-Isoleucine <-> (S)-3-Methyl-2-oxopentanoate + L-Glutamate  (cytosol)
   Genes: WP_055793547.1

13. Leucine transaminase, EC 2.6.1.42, 2.6.1.6, 2.6.1.67
   2-Oxoglutarate + L-Leucine <-> 4-Methyl-2-oxopentanoate + L-Glutamate  (cytosol)
   Genes: WP_055793547.1

14. Leucine transaminase (irreversible), EC 2.6.1.42, 2.6.1.6, 2.6.1.67
   4-Methyl-2-oxopentanoate + L-Glutamate -> 2-Oxoglutarate + L-Leucine  (cytosol)
   Genes: WP_055790827.1

15. Acetolactate synthase, EC 2.2.1.6
   H+ + 2 Pyruvate -> (S)-2-Acetolactate + CO2  (cytosol)
   Genes: WP_055793566.1 and WP_055793568.1

16. Ketol-acid reductoisomerase (2,3-dihydroxy-3-methylbutanoate), EC 1.1.1.383, 1.1.1.86
   (R)-2,3-Dihydroxy-3-methylbutanoate + Nicotinamide adenine dinucleotide phosphate <-> (S)-2-Acetolactate + H+ + Nicotinamide adenine dinucleotide phosphate - reduced  (cytosol)
   Genes: WP_055793564.1

17. 3-isopropylmalate dehydrogenase, EC 1.1.1.85
   3-Carboxy-2-hydroxy-4-methylpentanoate + Nicotinamide adenine dinucleotide -> 3-Carboxy-4-methyl-2-oxopentanoate + H+ + Nicotinamide adenine dinucleotide - reduced  (cytosol)
   Genes: WP_055793549.1

18. 2-Oxo-4-methyl-3-carboxypentanoate decarboxylation, EC 1.1.1.85
   3-Carboxy-4-methyl-2-oxopentanoate + H+ -> 4-Methyl-2-oxopentanoate + CO2  (cytosol)
   Genes: none (spontaneous)

19. 3-isopropylmalate dehydratase, EC 4.2.1.33
   3-Carboxy-2-hydroxy-4-methylpentanoate <-> 2-Isopropylmaleate + H2O  (cytosol)
   Genes: WP_055793035.1 and WP_055793038.1

20. MB2CFO
   Flavin adenine dinucleotide oxidized + 2-methylbutanoyl-CoA -> Trans-2-Methylbut-2-enoyl-CoA + Flavin adenine dinucleotide reduced + 4 H+  (cytosol)
   Genes: WP_200930955.1

21. Methylmalonate semialdehyde dehydrogenase, EC 1.2.1.27
   2-Methyl-3-oxopropanoate + Coenzyme A + Nicotinamide adenine dinucleotide -> CO2 + Nicotinamide adenine dinucleotide - reduced + Propanoyl-CoA  (cytosol)

22. L-threonine deaminase, EC 4.3.1.19
   L-Threonine -> 2-Oxobutanoate + Ammonium  (cytosol)
   Genes: WP_055788329.1 or WP_055793808.1

Subsystem: Valine, leucine, and isoleucine metabolism